Glycerophospholipid metabolism in Saccharomyces cerevisiae S288C
Subsystem of The Consensus Genome-Scale Metabolic Model of Yeast (hongzhonglu/digital_cell_course), a genome-scale metabolic model of Saccharomyces cerevisiae S288C. It holds 134 reactions and 18 genes.

- ATP + choline -> ADP + choline phosphate + H+ in the cytoplasm. choline kinase (EC 2.7.1.32), encoded by CKI1 [YLR133W]. PMID 10329685.
- ATP + ethanolamine -> ADP + H+ + O-phosphoethanolamine in the cytoplasm. ethanolamine kinase (EC 2.7.1.32, 2.7.1.82), encoded by EKI1 [YDR147W] or CKI1 [YLR133W]. PMID 9506987.
- FAD + glycerol 3-phosphate + H+ -> dihydroxyacetone phosphate + FADH2 in the mitochondrion. glycerol-3-phosphate dehydrogenase (fad) (EC 1.1.5.3), encoded by GUT2 [YIL155C]. model.S(606,384) curated (PR #222)
- dihydroxyacetone phosphate + H+ + NADH -> glycerol 3-phosphate + NAD in the cytoplasm. glycerol-3-phosphate dehydrogenase (NAD) (EC 1.1.1.8), encoded by GPD1 [YDL022W] or GPD2 [YOL059W]. PMID 8196651.
- CDP-diacylglycerol (1-18:1, 2-16:1) + L-serine -> 2 H+ + CMP + phosphatidyl-L-serine (1-18:1, 2-16:1) in the endoplasmic reticulum membrane. PS synthase (1-18:1, 2-16:1), ER membrane (EC 2.7.8.8), encoded by CHO1 [YER026C]. PMID 22345606. model.S(1281,1141) curated (PR #222)
- CDP-diacylglycerol (1-18:1, 2-18:1) + L-serine -> 2 H+ + CMP + phosphatidyl-L-serine (1-18:1, 2-18:1) in the endoplasmic reticulum membrane. PS synthase (1-18:1, 2-18:1), ER membrane (EC 2.7.8.8), encoded by CHO1 [YER026C]. PMID 22345606. model.S(1281,1145) curated (PR #222)
- phosphatidyl-L-serine (1-16:0, 2-16:1) -> CO2 + phosphatidylethanolamine (1-16:0, 2-16:1) in the mitochondrial membrane. PS decarboxylase (1-16:0, 2-16:1), mitochondrial membrane (EC 4.1.1.65), encoded by PSD1 [YNL169C]. PMID 22345606. model.S(1588,1156) curated (PR #222)
- phosphatidyl-L-serine (1-16:1, 2-16:1) -> CO2 + phosphatidylethanolamine (1-16:1, 2-16:1) in the mitochondrial membrane. PS decarboxylase (1-16:1, 2-16:1), mitochondrial membrane (EC 4.1.1.65), encoded by PSD1 [YNL169C]. PMID 22345606. model.S(1588,1157) curated (PR #222)
- phosphatidyl-L-serine (1-18:0, 2-16:1) -> CO2 + phosphatidylethanolamine (1-18:0, 2-16:1) in the mitochondrial membrane. PS decarboxylase (1-18:0, 2-16:1), mitochondrial membrane (EC 4.1.1.65), encoded by PSD1 [YNL169C]. PMID 22345606. model.S(1588,1158) curated (PR #222)
- phosphatidyl-L-serine (1-18:1, 2-16:1) -> CO2 + phosphatidylethanolamine (1-18:1, 2-16:1) in the mitochondrial membrane. PS decarboxylase (1-18:1, 2-16:1), mitochondrial membrane (EC 4.1.1.65), encoded by PSD1 [YNL169C]. PMID 22345606. model.S(1588,1159) curated (PR #222)
- phosphatidyl-L-serine (1-16:0, 2-18:1) -> CO2 + phosphatidylethanolamine (1-16:0, 2-18:1) in the mitochondrial membrane. PS decarboxylase (1-16:0, 2-18:1), mitochondrial membrane (EC 4.1.1.65), encoded by PSD1 [YNL169C]. PMID 22345606. model.S(1588,1160) curated (PR #222)
- phosphatidyl-L-serine (1-16:1, 2-18:1) -> CO2 + phosphatidylethanolamine (1-16:1, 2-18:1) in the mitochondrial membrane. PS decarboxylase (1-16:1, 2-18:1), mitochondrial membrane (EC 4.1.1.65), encoded by PSD1 [YNL169C]. PMID 22345606. model.S(1588,1161) curated (PR #222)
- phosphatidyl-L-serine (1-18:0, 2-18:1) -> CO2 + phosphatidylethanolamine (1-18:0, 2-18:1) in the mitochondrial membrane. PS decarboxylase (1-18:0, 2-18:1), mitochondrial membrane (EC 4.1.1.65), encoded by PSD1 [YNL169C]. PMID 22345606. model.S(1588,1162) curated (PR #222)
- phosphatidyl-L-serine (1-18:1, 2-18:1) -> CO2 + phosphatidylethanolamine (1-18:1, 2-18:1) in the mitochondrial membrane. PS decarboxylase (1-18:1, 2-18:1), mitochondrial membrane (EC 4.1.1.65), encoded by PSD1 [YNL169C]. PMID 22345606. model.S(1588,1163) curated (PR #222)
- phosphatidylethanolamine (1-16:0, 2-16:1) + S-adenosyl-L-methionine -> H+ + S-adenosyl-L-homocysteine + phosphatidyl-N-methylethanolamine (1-16:0, 2-16:1) in the endoplasmic reticulum membrane. PE methyltransferase (1-16:0, 2-16:1), ER membrane (EC 2.1.1.17, 2.1.1.71), encoded by CHO2 [YGR157W] or OPI3 [YJR073C]. PMID 22345606.
- S-adenosyl-L-methionine + phosphatidyl-N-methylethanolamine (1-16:0, 2-16:1) -> H+ + S-adenosyl-L-homocysteine + phosphatidyl-N,N-dimethylethanolamine (1-16:0, 2-16:1) in the endoplasmic reticulum membrane. phosphatidyl-N-methylethanolamine methyltransferase (1-16:0, 2-16:1), ER membrane (EC 2.1.1.17, 2.1.1.71), encoded by OPI3 [YJR073C]. PMID 22345606.
- S-adenosyl-L-methionine + phosphatidyl-N,N-dimethylethanolamine (1-16:0, 2-16:1) -> H+ + S-adenosyl-L-homocysteine + phosphatidylcholine (1-16:0, 2-16:1) in the endoplasmic reticulum membrane. phosphatidyl-N,N-dimethylethanolamine methyltransferase (1-16:0, 2-16:1), ER membrane (EC 2.1.1.17, 2.1.1.71), encoded by OPI3 [YJR073C]. PMID 22345606.
- S-adenosyl-L-methionine + phosphatidylethanolamine (1-16:1, 2-16:1) -> H+ + S-adenosyl-L-homocysteine + phosphatidyl-N-methylethanolamine (1-16:1, 2-16:1) in the endoplasmic reticulum membrane. PE methyltransferase (1-16:1, 2-16:1), ER membrane (EC 2.1.1.17, 2.1.1.71), encoded by CHO2 [YGR157W] or OPI3 [YJR073C]. PMID 22345606.
- S-adenosyl-L-methionine + phosphatidyl-N-methylethanolamine (1-16:1, 2-16:1) -> H+ + S-adenosyl-L-homocysteine + phosphatidyl-N,N-dimethylethanolamine (1-16:1, 2-16:1) in the endoplasmic reticulum membrane. phosphatidyl-N-methylethanolamine methyltransferase (1-16:1, 2-16:1), ER membrane (EC 2.1.1.17, 2.1.1.71), encoded by OPI3 [YJR073C]. PMID 22345606.
- S-adenosyl-L-methionine + phosphatidyl-N,N-dimethylethanolamine (1-16:1, 2-16:1) -> H+ + S-adenosyl-L-homocysteine + phosphatidylcholine (1-16:1, 2-16:1) in the endoplasmic reticulum membrane. phosphatidyl-N,N-dimethylethanolamine methyltransferase (1-16:1, 2-16:1), ER membrane (EC 2.1.1.17, 2.1.1.71), encoded by OPI3 [YJR073C]. PMID 22345606.
- S-adenosyl-L-methionine + phosphatidylethanolamine (1-18:0, 2-16:1) -> H+ + S-adenosyl-L-homocysteine + phosphatidyl-N-methylethanolamine (1-18:0, 2-16:1) in the endoplasmic reticulum membrane. PE methyltransferase (1-18:0, 2-16:1), ER membrane (EC 2.1.1.17, 2.1.1.71), encoded by CHO2 [YGR157W] or OPI3 [YJR073C]. PMID 22345606.
- S-adenosyl-L-methionine + phosphatidyl-N-methylethanolamine (1-18:0, 2-16:1) -> H+ + S-adenosyl-L-homocysteine + phosphatidyl-N,N-dimethylethanolamine (1-18:0, 2-16:1) in the endoplasmic reticulum membrane. phosphatidyl-N-methylethanolamine methyltransferase (1-18:0, 2-16:1), ER membrane (EC 2.1.1.17, 2.1.1.71), encoded by OPI3 [YJR073C]. PMID 22345606.
- S-adenosyl-L-methionine + phosphatidyl-N,N-dimethylethanolamine (1-18:0, 2-16:1) -> H+ + S-adenosyl-L-homocysteine + phosphatidylcholine (1-18:0, 2-16:1) in the endoplasmic reticulum membrane. phosphatidyl-N,N-dimethylethanolamine methyltransferase (1-18:0, 2-16:1), ER membrane (EC 2.1.1.17, 2.1.1.71), encoded by OPI3 [YJR073C]. PMID 22345606.
- S-adenosyl-L-methionine + phosphatidylethanolamine (1-18:1, 2-16:1) -> H+ + S-adenosyl-L-homocysteine + phosphatidyl-N-methylethanolamine (1-18:1, 2-16:1) in the endoplasmic reticulum membrane. PE methyltransferase (1-18:1, 2-16:1), ER membrane (EC 2.1.1.17, 2.1.1.71), encoded by CHO2 [YGR157W] or OPI3 [YJR073C]. PMID 22345606.
- S-adenosyl-L-methionine + phosphatidyl-N-methylethanolamine (1-18:1, 2-16:1) -> H+ + S-adenosyl-L-homocysteine + phosphatidyl-N,N-dimethylethanolamine (1-18:1, 2-16:1) in the endoplasmic reticulum membrane. phosphatidyl-N-methylethanolamine methyltransferase (1-18:1, 2-16:1), ER membrane (EC 2.1.1.17, 2.1.1.71), encoded by OPI3 [YJR073C]. PMID 22345606.
- S-adenosyl-L-methionine + phosphatidyl-N,N-dimethylethanolamine (1-18:1, 2-16:1) -> H+ + S-adenosyl-L-homocysteine + phosphatidylcholine (1-18:1, 2-16:1) in the endoplasmic reticulum membrane. phosphatidyl-N,N-dimethylethanolamine methyltransferase (1-18:1, 2-16:1), ER membrane (EC 2.1.1.17, 2.1.1.71), encoded by OPI3 [YJR073C]. PMID 22345606.
- S-adenosyl-L-methionine + phosphatidylethanolamine (1-16:0, 2-18:1) -> H+ + S-adenosyl-L-homocysteine + phosphatidyl-N-methylethanolamine (1-16:0, 2-18:1) in the endoplasmic reticulum membrane. PE methyltransferase (1-16:0, 2-18:1), ER membrane (EC 2.1.1.17, 2.1.1.71), encoded by CHO2 [YGR157W] or OPI3 [YJR073C]. PMID 22345606.
- S-adenosyl-L-methionine + phosphatidyl-N-methylethanolamine (1-16:0, 2-18:1) -> H+ + S-adenosyl-L-homocysteine + phosphatidyl-N,N-dimethylethanolamine (1-16:0, 2-18:1) in the endoplasmic reticulum membrane. phosphatidyl-N-methylethanolamine methyltransferase (1-16:0, 2-18:1), ER membrane (EC 2.1.1.17, 2.1.1.71), encoded by OPI3 [YJR073C]. PMID 22345606.
- S-adenosyl-L-methionine + phosphatidyl-N,N-dimethylethanolamine (1-16:0, 2-18:1) -> H+ + S-adenosyl-L-homocysteine + phosphatidylcholine (1-16:0, 2-18:1) in the endoplasmic reticulum membrane. phosphatidyl-N,N-dimethylethanolamine methyltransferase (1-16:0, 2-18:1), ER membrane (EC 2.1.1.17, 2.1.1.71), encoded by OPI3 [YJR073C]. PMID 22345606.
- S-adenosyl-L-methionine + phosphatidylethanolamine (1-16:1, 2-18:1) -> H+ + S-adenosyl-L-homocysteine + phosphatidyl-N-methylethanolamine (1-16:1, 2-18:1) in the endoplasmic reticulum membrane. PE methyltransferase (1-16:1, 2-18:1), ER membrane (EC 2.1.1.17, 2.1.1.71), encoded by CHO2 [YGR157W] or OPI3 [YJR073C]. PMID 22345606.
- S-adenosyl-L-methionine + phosphatidyl-N-methylethanolamine (1-16:1, 2-18:1) -> H+ + S-adenosyl-L-homocysteine + phosphatidyl-N,N-dimethylethanolamine (1-16:1, 2-18:1) in the endoplasmic reticulum membrane. phosphatidyl-N-methylethanolamine methyltransferase (1-16:1, 2-18:1), ER membrane (EC 2.1.1.17, 2.1.1.71), encoded by OPI3 [YJR073C]. PMID 22345606.
- S-adenosyl-L-methionine + phosphatidyl-N,N-dimethylethanolamine (1-16:1, 2-18:1) -> H+ + S-adenosyl-L-homocysteine + phosphatidylcholine (1-16:1, 2-18:1) in the endoplasmic reticulum membrane. phosphatidyl-N,N-dimethylethanolamine methyltransferase (1-16:1, 2-18:1), ER membrane (EC 2.1.1.17, 2.1.1.71), encoded by OPI3 [YJR073C]. PMID 22345606.
- S-adenosyl-L-methionine + phosphatidylethanolamine (1-18:0, 2-18:1) -> H+ + S-adenosyl-L-homocysteine + phosphatidyl-N-methylethanolamine (1-18:0, 2-18:1) in the endoplasmic reticulum membrane. PE methyltransferase (1-18:0, 2-18:1), ER membrane (EC 2.1.1.17, 2.1.1.71), encoded by CHO2 [YGR157W] or OPI3 [YJR073C]. PMID 22345606.
- S-adenosyl-L-methionine + phosphatidyl-N-methylethanolamine (1-18:0, 2-18:1) -> H+ + S-adenosyl-L-homocysteine + phosphatidyl-N,N-dimethylethanolamine (1-18:0, 2-18:1) in the endoplasmic reticulum membrane. phosphatidyl-N-methylethanolamine methyltransferase (1-18:0, 2-18:1), ER membrane (EC 2.1.1.17, 2.1.1.71), encoded by OPI3 [YJR073C]. PMID 22345606.
- S-adenosyl-L-methionine + phosphatidyl-N,N-dimethylethanolamine (1-18:0, 2-18:1) -> H+ + S-adenosyl-L-homocysteine + phosphatidylcholine (1-18:0, 2-18:1) in the endoplasmic reticulum membrane. phosphatidyl-N,N-dimethylethanolamine methyltransferase (1-18:0, 2-18:1), ER membrane (EC 2.1.1.17, 2.1.1.71), encoded by OPI3 [YJR073C]. PMID 22345606.
- S-adenosyl-L-methionine + phosphatidylethanolamine (1-18:1, 2-18:1) -> H+ + S-adenosyl-L-homocysteine + phosphatidyl-N-methylethanolamine (1-18:1, 2-18:1) in the endoplasmic reticulum membrane. PE methyltransferase (1-18:1, 2-18:1), ER membrane (EC 2.1.1.17, 2.1.1.71), encoded by CHO2 [YGR157W] or OPI3 [YJR073C]. PMID 22345606.
- S-adenosyl-L-methionine + phosphatidyl-N-methylethanolamine (1-18:1, 2-18:1) -> H+ + S-adenosyl-L-homocysteine + phosphatidyl-N,N-dimethylethanolamine (1-18:1, 2-18:1) in the endoplasmic reticulum membrane. phosphatidyl-N-methylethanolamine methyltransferase (1-18:1, 2-18:1), ER membrane (EC 2.1.1.17, 2.1.1.71), encoded by OPI3 [YJR073C]. PMID 22345606.
- S-adenosyl-L-methionine + phosphatidyl-N,N-dimethylethanolamine (1-18:1, 2-18:1) -> H+ + S-adenosyl-L-homocysteine + phosphatidylcholine (1-18:1, 2-18:1) in the endoplasmic reticulum membrane. phosphatidyl-N,N-dimethylethanolamine methyltransferase (1-18:1, 2-18:1), ER membrane (EC 2.1.1.17, 2.1.1.71), encoded by OPI3 [YJR073C]. PMID 22345606.
- H+ + diglyceride (1-16:0, 2-16:1) + CTP -> phosphatidate (1-16:0, 2-16:1) + CDP in the endoplasmic reticulum membrane. DAG kinase (1-16:0, 2-16:1), ER membrane (EC 2.7.1.174), encoded by DGK1 [YOR311C]. PMID 22345606. model.S(1281,1204) curated (PR #222)
- H+ + phosphatidate (1-16:0, 2-16:1) + CTP <-> diphosphate + CDP-diacylglycerol (1-16:0, 2-16:1) in the endoplasmic reticulum membrane. CDP-diacylglycerol synthase (1-16:0, 2-16:1), ER membrane (EC 2.7.7.41), encoded by CDS1 [YBR029C]. PMID 22345606.
- CDP-diacylglycerol (1-16:0, 2-16:1) + L-serine -> 2 H+ + CMP + phosphatidyl-L-serine (1-16:0, 2-16:1) in the endoplasmic reticulum membrane. PS synthase (1-16:0, 2-16:1), ER membrane (EC 2.7.8.8), encoded by CHO1 [YER026C]. PMID 22345606. model.S(1281,1138) curated (PR #222)
- H+ + diglyceride (1-16:1, 2-16:1) + CTP -> phosphatidate (1-16:1, 2-16:1) + CDP in the endoplasmic reticulum membrane. DAG kinase (1-16:1, 2-16:1), ER membrane (EC 2.7.1.174), encoded by DGK1 [YOR311C]. PMID 22345606. model.S(1281,1205) curated (PR #222)
- H+ + phosphatidate (1-16:1, 2-16:1) + CTP <-> diphosphate + CDP-diacylglycerol (1-16:1, 2-16:1) in the endoplasmic reticulum membrane. CDP-diacylglycerol synthase (1-16:1, 2-16:1), ER membrane (EC 2.7.7.41), encoded by CDS1 [YBR029C]. PMID 22345606.
- CDP-diacylglycerol (1-16:1, 2-16:1) + L-serine -> 2 H+ + CMP + phosphatidyl-L-serine (1-16:1, 2-16:1) in the endoplasmic reticulum membrane. PS synthase (1-16:1, 2-16:1), ER membrane (EC 2.7.8.8), encoded by CHO1 [YER026C]. PMID 22345606. model.S(1281,1139) curated (PR #222)
- H+ + diglyceride (1-18:0, 2-16:1) + CTP -> phosphatidate (1-18:0, 2-16:1) + CDP in the endoplasmic reticulum membrane. DAG kinase (1-18:0, 2-16:1), ER membrane (EC 2.7.1.174), encoded by DGK1 [YOR311C]. PMID 22345606. model.S(1281,1206) curated (PR #222)
- H+ + phosphatidate (1-18:0, 2-16:1) + CTP <-> diphosphate + CDP-diacylglycerol (1-18:0, 2-16:1) in the endoplasmic reticulum membrane. CDP-diacylglycerol synthase (1-18:0, 2-16:1), ER membrane (EC 2.7.7.41), encoded by CDS1 [YBR029C]. PMID 22345606.
- CDP-diacylglycerol (1-18:0, 2-16:1) + L-serine -> 2 H+ + CMP + phosphatidyl-L-serine (1-18:0, 2-16:1) in the endoplasmic reticulum membrane. PS synthase (1-18:0, 2-16:1), ER membrane (EC 2.7.8.8), encoded by CHO1 [YER026C]. PMID 22345606. model.S(1281,1140) curated (PR #222)
- H+ + diglyceride (1-18:1, 2-16:1) + CTP -> phosphatidate (1-18:1, 2-16:1) + CDP in the endoplasmic reticulum membrane. DAG kinase (1-18:1, 2-16:1), ER membrane (EC 2.7.1.174), encoded by DGK1 [YOR311C]. PMID 22345606. model.S(1281,1207) curated (PR #222)
- H+ + diglyceride (1-16:0, 2-18:1) + CTP -> phosphatidate (1-16:0, 2-18:1) + CDP in the endoplasmic reticulum membrane. DAG kinase (1-16:0, 2-18:1), ER membrane (EC 2.7.1.174), encoded by DGK1 [YOR311C]. PMID 22345606. model.S(1281,1208) curated (PR #222)
- H+ + phosphatidate (1-16:0, 2-18:1) + CTP <-> diphosphate + CDP-diacylglycerol (1-16:0, 2-18:1) in the endoplasmic reticulum membrane. CDP-diacylglycerol synthase (1-16:0, 2-18:1), ER membrane (EC 2.7.7.41), encoded by CDS1 [YBR029C]. PMID 22345606.
- CDP-diacylglycerol (1-16:0, 2-18:1) + L-serine -> 2 H+ + CMP + phosphatidyl-L-serine (1-16:0, 2-18:1) in the endoplasmic reticulum membrane. PS synthase (1-16:0, 2-18:1), ER membrane (EC 2.7.8.8), encoded by CHO1 [YER026C]. PMID 22345606. model.S(1281,1142) curated (PR #222)
- H+ + diglyceride (1-16:1, 2-18:1) + CTP -> phosphatidate (1-16:1, 2-18:1) + CDP in the endoplasmic reticulum membrane. DAG kinase (1-16:1, 2-18:1), ER membrane (EC 2.7.1.174), encoded by DGK1 [YOR311C]. PMID 22345606. model.S(1281,1209) curated (PR #222)
- H+ + phosphatidate (1-16:1, 2-18:1) + CTP <-> diphosphate + CDP-diacylglycerol (1-16:1, 2-18:1) in the endoplasmic reticulum membrane. CDP-diacylglycerol synthase (1-16:1, 2-18:1), ER membrane (EC 2.7.7.41), encoded by CDS1 [YBR029C]. PMID 22345606.
- CDP-diacylglycerol (1-16:1, 2-18:1) + L-serine -> 2 H+ + CMP + phosphatidyl-L-serine (1-16:1, 2-18:1) in the endoplasmic reticulum membrane. PS synthase (1-16:1, 2-18:1), ER membrane (EC 2.7.8.8), encoded by CHO1 [YER026C]. PMID 22345606. model.S(1281,1143) curated (PR #222)
- H+ + diglyceride (1-18:0, 2-18:1) + CTP -> phosphatidate (1-18:0, 2-18:1) + CDP in the endoplasmic reticulum membrane. DAG kinase (1-18:0, 2-18:1), ER membrane (EC 2.7.1.174), encoded by DGK1 [YOR311C]. PMID 22345606. model.S(1281,1210) curated (PR #222)
- H+ + phosphatidate (1-18:0, 2-18:1) + CTP <-> diphosphate + CDP-diacylglycerol (1-18:0, 2-18:1) in the endoplasmic reticulum membrane. CDP-diacylglycerol synthase (1-18:0, 2-18:1), ER membrane (EC 2.7.7.41), encoded by CDS1 [YBR029C]. PMID 22345606.
- CDP-diacylglycerol (1-18:0, 2-18:1) + L-serine -> 2 H+ + CMP + phosphatidyl-L-serine (1-18:0, 2-18:1) in the endoplasmic reticulum membrane. PS synthase (1-18:0, 2-18:1), ER membrane (EC 2.7.8.8), encoded by CHO1 [YER026C]. PMID 22345606. model.S(1281,1144) curated (PR #222)
- H+ + diglyceride (1-18:1, 2-18:1) + CTP -> phosphatidate (1-18:1, 2-18:1) + CDP in the endoplasmic reticulum membrane. DAG kinase (1-18:1, 2-18:1), ER membrane (EC 2.7.1.174), encoded by DGK1 [YOR311C]. PMID 22345606. model.S(1281,1211) curated (PR #222)
- diglyceride (1-16:0, 2-16:1) + CDP-choline -> H+ + CMP + phosphatidylcholine (1-16:0, 2-16:1) in the endoplasmic reticulum membrane. cholinephosphotransferase (1-16:0, 2-16:1), ER membrane (EC 2.7.8.1, 2.7.8.2), encoded by EPT1 [YHR123W] or CPT1 [YNL130C]. PMID 22345606.
- diglyceride (1-16:1, 2-16:1) + CDP-choline -> H+ + CMP + phosphatidylcholine (1-16:1, 2-16:1) in the endoplasmic reticulum membrane. cholinephosphotransferase (1-16:1, 2-16:1), ER membrane (EC 2.7.8.1, 2.7.8.2), encoded by EPT1 [YHR123W] or CPT1 [YNL130C]. PMID 22345606.
- diglyceride (1-18:0, 2-16:1) + CDP-choline -> H+ + CMP + phosphatidylcholine (1-18:0, 2-16:1) in the endoplasmic reticulum membrane. cholinephosphotransferase (1-18:0, 2-16:1), ER membrane (EC 2.7.8.1, 2.7.8.2), encoded by EPT1 [YHR123W] or CPT1 [YNL130C]. PMID 22345606.
- diglyceride (1-18:1, 2-16:1) + CDP-choline -> H+ + CMP + phosphatidylcholine (1-18:1, 2-16:1) in the endoplasmic reticulum membrane. cholinephosphotransferase (1-18:1, 2-16:1), ER membrane (EC 2.7.8.1, 2.7.8.2), encoded by EPT1 [YHR123W] or CPT1 [YNL130C]. PMID 22345606.
- diglyceride (1-16:0, 2-18:1) + CDP-choline -> H+ + CMP + phosphatidylcholine (1-16:0, 2-18:1) in the endoplasmic reticulum membrane. cholinephosphotransferase (1-16:0, 2-18:1), ER membrane (EC 2.7.8.1, 2.7.8.2), encoded by EPT1 [YHR123W] or CPT1 [YNL130C]. PMID 22345606.
- diglyceride (1-16:1, 2-18:1) + CDP-choline -> H+ + CMP + phosphatidylcholine (1-16:1, 2-18:1) in the endoplasmic reticulum membrane. cholinephosphotransferase (1-16:1, 2-18:1), ER membrane (EC 2.7.8.1, 2.7.8.2), encoded by EPT1 [YHR123W] or CPT1 [YNL130C]. PMID 22345606.
- diglyceride (1-18:0, 2-18:1) + CDP-choline -> H+ + CMP + phosphatidylcholine (1-18:0, 2-18:1) in the endoplasmic reticulum membrane. cholinephosphotransferase (1-18:0, 2-18:1), ER membrane (EC 2.7.8.1, 2.7.8.2), encoded by EPT1 [YHR123W] or CPT1 [YNL130C]. PMID 22345606.
- diglyceride (1-18:1, 2-18:1) + CDP-choline -> H+ + CMP + phosphatidylcholine (1-18:1, 2-18:1) in the endoplasmic reticulum membrane. cholinephosphotransferase (1-18:1, 2-18:1), ER membrane (EC 2.7.8.1, 2.7.8.2), encoded by EPT1 [YHR123W] or CPT1 [YNL130C]. PMID 22345606.
- 1-acylglycerophosphocholine (16:0) + palmitoleoyl-CoA(4-) -> phosphatidylcholine (1-16:0, 2-16:1) + CoA in the mitochondrial membrane. lysoPC acyltransferase (1-16:0, 2-16:1), mitochondrial membrane, no gene assigned.
- 1-acylglycerophosphocholine (16:0) + oleoyl-CoA -> phosphatidylcholine (1-16:0, 2-18:1) + CoA in the mitochondrial membrane. lysoPC acyltransferase (1-16:0, 2-18:1), mitochondrial membrane, no gene assigned.
- 1-acylglycerophosphocholine (16:1) + palmitoleoyl-CoA(4-) -> phosphatidylcholine (1-16:1, 2-16:1) + CoA in the mitochondrial membrane. lysoPC acyltransferase (1-16:1, 2-16:1), mitochondrial membrane, no gene assigned.
- 1-acylglycerophosphocholine (16:1) + oleoyl-CoA -> phosphatidylcholine (1-16:1, 2-18:1) + CoA in the mitochondrial membrane. lysoPC acyltransferase (1-16:1, 2-18:1), mitochondrial membrane, no gene assigned.
- 1-acylglycerophosphocholine (18:0) + palmitoleoyl-CoA(4-) -> phosphatidylcholine (1-18:0, 2-16:1) + CoA in the mitochondrial membrane. lysoPC acyltransferase (1-18:0, 2-16:1), mitochondrial membrane, no gene assigned.
- 1-acylglycerophosphocholine (18:0) + oleoyl-CoA -> phosphatidylcholine (1-18:0, 2-18:1) + CoA in the mitochondrial membrane. lysoPC acyltransferase (1-18:0, 2-18:1), mitochondrial membrane, no gene assigned.
- 1-acylglycerophosphocholine (18:1) + palmitoleoyl-CoA(4-) -> phosphatidylcholine (1-18:1, 2-16:1) + CoA in the mitochondrial membrane. lysoPC acyltransferase (1-18:1, 2-16:1), mitochondrial membrane, no gene assigned.
- 1-acylglycerophosphocholine (18:1) + oleoyl-CoA -> phosphatidylcholine (1-18:1, 2-18:1) + CoA in the mitochondrial membrane. lysoPC acyltransferase (1-18:1, 2-18:1), mitochondrial membrane, no gene assigned.
- phosphatidylcholine (1-16:0, 2-16:1) + H2O -> H+ + 1-acylglycerophosphocholine (16:0) + palmitoleate in the cell envelope. PC phospholipase B (1-16:0, 2-16:1), cell envelope (EC 3.1.1.5), encoded by PLB1 [YMR008C]. PMID 22345606.
- H2O + 1-acylglycerophosphocholine (16:0) -> H+ + sn-glycero-3-phosphocholine + palmitate in the cell envelope. LPC phospholipase B (16:0), cell envelope (EC 3.1.1.5), encoded by PLB1 [YMR008C]. PMID 22345606.
- H2O + phosphatidylcholine (1-16:1, 2-16:1) -> H+ + palmitoleate + 1-acylglycerophosphocholine (16:1) in the cell envelope. PC phospholipase B (1-16:1, 2-16:1), cell envelope (EC 3.1.1.5), encoded by PLB1 [YMR008C]. PMID 22345606.
- H2O + 1-acylglycerophosphocholine (16:1) -> H+ + sn-glycero-3-phosphocholine + palmitoleate in the cell envelope. LPC phospholipase B (16:1), cell envelope (EC 3.1.1.5), encoded by PLB1 [YMR008C]. PMID 22345606.
- H2O + phosphatidylcholine (1-18:0, 2-16:1) -> H+ + palmitoleate + 1-acylglycerophosphocholine (18:0) in the cell envelope. PC phospholipase B (1-18:0, 2-16:1), cell envelope (EC 3.1.1.5), encoded by PLB1 [YMR008C]. PMID 22345606.
- H2O + 1-acylglycerophosphocholine (18:0) -> H+ + sn-glycero-3-phosphocholine + stearate in the cell envelope. LPC phospholipase B (18:0), cell envelope (EC 3.1.1.5), encoded by PLB1 [YMR008C]. PMID 22345606.
- H2O + phosphatidylcholine (1-18:1, 2-16:1) -> H+ + palmitoleate + 1-acylglycerophosphocholine (18:1) in the cell envelope. PC phospholipase B (1-18:1, 2-16:1), cell envelope (EC 3.1.1.5), encoded by PLB1 [YMR008C]. PMID 22345606.
- H2O + 1-acylglycerophosphocholine (18:1) -> H+ + sn-glycero-3-phosphocholine + oleate in the cell envelope. LPC phospholipase B (18:1), cell envelope (EC 3.1.1.5), encoded by PLB1 [YMR008C]. PMID 22345606.
- H2O + phosphatidylcholine (1-16:0, 2-18:1) -> H+ + 1-acylglycerophosphocholine (16:0) + oleate in the cell envelope. PC phospholipase B (1-16:0, 2-18:1), cell envelope (EC 3.1.1.5), encoded by PLB1 [YMR008C]. PMID 22345606.
- H2O + phosphatidylcholine (1-16:1, 2-18:1) -> H+ + 1-acylglycerophosphocholine (16:1) + oleate in the cell envelope. PC phospholipase B (1-16:1, 2-18:1), cell envelope (EC 3.1.1.5), encoded by PLB1 [YMR008C]. PMID 22345606.
- H2O + phosphatidylcholine (1-18:0, 2-18:1) -> H+ + 1-acylglycerophosphocholine (18:0) + oleate in the cell envelope. PC phospholipase B (1-18:0, 2-18:1), cell envelope (EC 3.1.1.5), encoded by PLB1 [YMR008C]. PMID 22345606.
- H2O + phosphatidylcholine (1-18:1, 2-18:1) -> H+ + 1-acylglycerophosphocholine (18:1) + oleate in the cell envelope. PC phospholipase B (1-18:1, 2-18:1), cell envelope (EC 3.1.1.5), encoded by PLB1 [YMR008C]. PMID 22345606.
- H2O + phosphatidylethanolamine (1-16:0, 2-16:1) -> H+ + palmitoleate + 1-acylglycerophosphoethanolamine (16:0) in the cell envelope. PE phospholipase B (1-16:0, 2-16:1), cell envelope (EC 3.1.1.5), encoded by PLB2 [YMR006C] or PLB1 [YMR008C]. PMID 22345606.
- H2O + 1-acylglycerophosphoethanolamine (16:0) -> H+ + palmitate + sn-glycero-3-phosphoethanolamine in the cell envelope. LPE phospholipase B (16:0), cell envelope (EC 3.1.1.5), encoded by PLB2 [YMR006C] or PLB1 [YMR008C]. PMID 22345606.
- H2O + phosphatidylethanolamine (1-16:1, 2-16:1) -> H+ + palmitoleate + 1-acylglycerophosphoethanolamine (16:1) in the cell envelope. PE phospholipase B (1-16:1, 2-16:1), cell envelope (EC 3.1.1.5), encoded by PLB2 [YMR006C] or PLB1 [YMR008C]. PMID 22345606.
- H2O + 1-acylglycerophosphoethanolamine (16:1) -> H+ + palmitoleate + sn-glycero-3-phosphoethanolamine in the cell envelope. LPE phospholipase B (16:1), cell envelope (EC 3.1.1.5), encoded by PLB2 [YMR006C] or PLB1 [YMR008C]. PMID 22345606.
- H2O + phosphatidylethanolamine (1-18:0, 2-16:1) -> H+ + palmitoleate + 1-acylglycerophosphoethanolamine (18:0) in the cell envelope. PE phospholipase B (1-18:0, 2-16:1), cell envelope (EC 3.1.1.5), encoded by PLB2 [YMR006C] or PLB1 [YMR008C]. PMID 22345606.
- H2O + 1-acylglycerophosphoethanolamine (18:0) -> H+ + stearate + sn-glycero-3-phosphoethanolamine in the cell envelope. LPE phospholipase B (18:0), cell envelope (EC 3.1.1.5), encoded by PLB2 [YMR006C] or PLB1 [YMR008C]. PMID 22345606.
- H2O + phosphatidylethanolamine (1-18:1, 2-16:1) -> H+ + palmitoleate + 1-acylglycerophosphoethanolamine (18:1) in the cell envelope. PE phospholipase B (1-18:1, 2-16:1), cell envelope (EC 3.1.1.5), encoded by PLB2 [YMR006C] or PLB1 [YMR008C]. PMID 22345606.
- H2O + 1-acylglycerophosphoethanolamine (18:1) -> H+ + oleate + sn-glycero-3-phosphoethanolamine in the cell envelope. LPE phospholipase B (18:1), cell envelope (EC 3.1.1.5), encoded by PLB2 [YMR006C] or PLB1 [YMR008C]. PMID 22345606.
- H2O + phosphatidylethanolamine (1-16:0, 2-18:1) -> H+ + oleate + 1-acylglycerophosphoethanolamine (16:0) in the cell envelope. PE phospholipase B (1-16:0, 2-18:1), cell envelope (EC 3.1.1.5), encoded by PLB2 [YMR006C] or PLB1 [YMR008C]. PMID 22345606.
- H2O + phosphatidylethanolamine (1-16:1, 2-18:1) -> H+ + oleate + 1-acylglycerophosphoethanolamine (16:1) in the cell envelope. PE phospholipase B (1-16:1, 2-18:1), cell envelope (EC 3.1.1.5), encoded by PLB2 [YMR006C] or PLB1 [YMR008C]. PMID 22345606.
- H2O + phosphatidylethanolamine (1-18:0, 2-18:1) -> H+ + oleate + 1-acylglycerophosphoethanolamine (18:0) in the cell envelope. PE phospholipase B (1-18:0, 2-18:1), cell envelope (EC 3.1.1.5), encoded by PLB2 [YMR006C] or PLB1 [YMR008C]. PMID 22345606.
- H2O + phosphatidylethanolamine (1-18:1, 2-18:1) -> H+ + oleate + 1-acylglycerophosphoethanolamine (18:1) in the cell envelope. PE phospholipase B (1-18:1, 2-18:1), cell envelope (EC 3.1.1.5), encoded by PLB2 [YMR006C] or PLB1 [YMR008C]. PMID 22345606.
- H2O + phosphatidyl-L-serine (1-16:0, 2-16:1) -> H+ + palmitoleate + 1-acylglycerophosphoserine (16:0) in the cell envelope. PS phospholipase B (1-16:0, 2-16:1), cell envelope (EC 3.1.1.5), encoded by PLB2 [YMR006C] or PLB3 [YOL011W]. PMID 22345606.
- H2O + 1-acylglycerophosphoserine (16:0) -> H+ + palmitate + sn-glycero-3-phosphoserine in the cell envelope. LPS phospholipase B (16:0), cell envelope (EC 3.1.1.5), encoded by PLB2 [YMR006C] or PLB3 [YOL011W]. PMID 22345606.
- H2O + phosphatidyl-L-serine (1-16:1, 2-16:1) -> H+ + palmitoleate + 1-acylglycerophosphoserine (16:1) in the cell envelope. PS phospholipase B (1-16:1, 2-16:1), cell envelope (EC 3.1.1.5), encoded by PLB2 [YMR006C] or PLB3 [YOL011W]. PMID 22345606.
- H2O + 1-acylglycerophosphoserine (16:1) -> H+ + palmitoleate + sn-glycero-3-phosphoserine in the cell envelope. LPS phospholipase B (16:1), cell envelope (EC 3.1.1.5), encoded by PLB2 [YMR006C] or PLB3 [YOL011W]. PMID 22345606.
- H2O + phosphatidyl-L-serine (1-18:0, 2-16:1) -> H+ + palmitoleate + 1-acylglycerophosphoserine (18:0) in the cell envelope. PS phospholipase B (1-18:0, 2-16:1), cell envelope (EC 3.1.1.5), encoded by PLB2 [YMR006C] or PLB3 [YOL011W]. PMID 22345606.
- H2O + 1-acylglycerophosphoserine (18:0) -> H+ + stearate + sn-glycero-3-phosphoserine in the cell envelope. LPS phospholipase B (18:0), cell envelope (EC 3.1.1.5), encoded by PLB2 [YMR006C] or PLB3 [YOL011W]. PMID 22345606.
- H2O + phosphatidyl-L-serine (1-18:1, 2-16:1) -> H+ + palmitoleate + 1-acylglycerophosphoserine (18:1) in the cell envelope. PS phospholipase B (1-18:1, 2-16:1), cell envelope (EC 3.1.1.5), encoded by PLB2 [YMR006C] or PLB3 [YOL011W]. PMID 22345606.
- H2O + 1-acylglycerophosphoserine (18:1) -> H+ + oleate + sn-glycero-3-phosphoserine in the cell envelope. LPS phospholipase B (18:1), cell envelope (EC 3.1.1.5), encoded by PLB2 [YMR006C] or PLB3 [YOL011W]. PMID 22345606.
- H2O + phosphatidyl-L-serine (1-16:0, 2-18:1) -> H+ + oleate + 1-acylglycerophosphoserine (16:0) in the cell envelope. PS phospholipase B (1-16:0, 2-18:1), cell envelope (EC 3.1.1.5), encoded by PLB2 [YMR006C] or PLB3 [YOL011W]. PMID 22345606.
- H2O + phosphatidyl-L-serine (1-16:1, 2-18:1) -> H+ + oleate + 1-acylglycerophosphoserine (16:1) in the cell envelope. PS phospholipase B (1-16:1, 2-18:1), cell envelope (EC 3.1.1.5), encoded by PLB2 [YMR006C] or PLB3 [YOL011W]. PMID 22345606.
- H2O + phosphatidyl-L-serine (1-18:0, 2-18:1) -> H+ + oleate + 1-acylglycerophosphoserine (18:0) in the cell envelope. PS phospholipase B (1-18:0, 2-18:1), cell envelope (EC 3.1.1.5), encoded by PLB2 [YMR006C] or PLB3 [YOL011W]. PMID 22345606.
- H2O + phosphatidyl-L-serine (1-18:1, 2-18:1) -> H+ + oleate + 1-acylglycerophosphoserine (18:1) in the cell envelope. PS phospholipase B (1-18:1, 2-18:1), cell envelope (EC 3.1.1.5), encoded by PLB2 [YMR006C] or PLB3 [YOL011W]. PMID 22345606.
- 1-phosphatidyl-1D-myo-inositol (1-16:0, 2-16:1) + H2O -> H+ + palmitoleate + 1-acylglycerophosphoinositol (16:0) in the cell envelope. PI phospholipase B (1-16:0, 2-16:1), cell envelope (EC 3.1.1.5), encoded by PLB3 [YOL011W]. PMID 22345606.
- H2O + 1-acylglycerophosphoinositol (16:0) -> 2 H+ + palmitate + 1-(sn-glycero-3-phospho)-1D-myo-inositol in the cell envelope. LPI phospholipase B (16:0), cell envelope (EC 3.1.1.5), encoded by PLB3 [YOL011W]. PMID 22345606. model.S(600,1752) curated (PR #222)
- 1-phosphatidyl-1D-myo-inositol (1-16:1, 2-16:1) + H2O -> H+ + palmitoleate + 1-acylglycerophosphoinositol (16:1) in the cell envelope. PI phospholipase B (1-16:1, 2-16:1), cell envelope (EC 3.1.1.5), encoded by PLB3 [YOL011W]. PMID 22345606.
- H2O + 1-acylglycerophosphoinositol (16:1) -> 2 H+ + palmitoleate + 1-(sn-glycero-3-phospho)-1D-myo-inositol in the cell envelope. LPI phospholipase B (16:1), cell envelope (EC 3.1.1.5), encoded by PLB3 [YOL011W]. PMID 22345606. model.S(600,1753) curated (PR #222)
- 1-phosphatidyl-1D-myo-inositol (1-18:0, 2-16:1) + H2O -> H+ + palmitoleate + 1-acylglycerophosphoinositol (18:0) in the cell envelope. PI phospholipase B (1-18:0, 2-16:1), cell envelope (EC 3.1.1.5), encoded by PLB3 [YOL011W]. PMID 22345606.
- H2O + 1-acylglycerophosphoinositol (18:0) -> 2 H+ + stearate + 1-(sn-glycero-3-phospho)-1D-myo-inositol in the cell envelope. LPI phospholipase B (18:0), cell envelope (EC 3.1.1.5), encoded by PLB3 [YOL011W]. PMID 22345606. model.S(600,1754) curated (PR #222)
- 1-phosphatidyl-1D-myo-inositol (1-18:1, 2-16:1) + H2O -> H+ + palmitoleate + 1-acylglycerophosphoinositol (18:1) in the cell envelope. PI phospholipase B (1-18:1, 2-16:1), cell envelope (EC 3.1.1.5), encoded by PLB3 [YOL011W]. PMID 22345606.
- H2O + 1-acylglycerophosphoinositol (18:1) -> 2 H+ + oleate + 1-(sn-glycero-3-phospho)-1D-myo-inositol in the cell envelope. LPI phospholipase B (18:1), cell envelope (EC 3.1.1.5), encoded by PLB3 [YOL011W]. PMID 22345606. model.S(600,1755) curated (PR #222)
- 1-phosphatidyl-1D-myo-inositol (1-16:0, 2-18:1) + H2O -> H+ + oleate + 1-acylglycerophosphoinositol (16:0) in the cell envelope. PI phospholipase B (1-16:0, 2-18:1), cell envelope (EC 3.1.1.5), encoded by PLB3 [YOL011W]. PMID 22345606.
- 1-phosphatidyl-1D-myo-inositol (1-16:1, 2-18:1) + H2O -> H+ + oleate + 1-acylglycerophosphoinositol (16:1) in the cell envelope. PI phospholipase B (1-16:1, 2-18:1), cell envelope (EC 3.1.1.5), encoded by PLB3 [YOL011W]. PMID 22345606.
- 1-phosphatidyl-1D-myo-inositol (1-18:0, 2-18:1) + H2O -> H+ + oleate + 1-acylglycerophosphoinositol (18:0) in the cell envelope. PI phospholipase B (1-18:0, 2-18:1), cell envelope (EC 3.1.1.5), encoded by PLB3 [YOL011W]. PMID 22345606.
- 1-phosphatidyl-1D-myo-inositol (1-18:1, 2-18:1) + H2O -> H+ + oleate + 1-acylglycerophosphoinositol (18:1) in the cell envelope. PI phospholipase B (1-18:1, 2-18:1), cell envelope (EC 3.1.1.5), encoded by PLB3 [YOL011W]. PMID 22345606.
- H2O + phosphatidylglycerol (1-16:0, 2-16:1) -> 2 H+ + glycerol 3-phosphate + diglyceride (1-16:0, 2-16:1) in the mitochondrial membrane. PG phospholipase C (1-16:0, 2-16:1), mitochondrial membrane (EC 3.1.4.-), encoded by PGC1 [YPL206C]. PMID 22345606. model.S(1588,1772) curated (PR #222)
- CDP-diacylglycerol (1-16:0, 2-16:1) + glycerol 3-phosphate -> CMP + 3-(3-sn-phosphatidyl)-sn-glycerol 1-phosphate (1-16:0, 2-16:1) in the mitochondrial membrane. phosphatidylglycerolphosphate synthase (1-16:0, 2-16:1), mitochondrial membrane (EC 2.7.8.5), encoded by PGS1 [YCL004W]. PMID 22345606. model.S(1588,1228) curated (PR #222)
- CDP-diacylglycerol (1-16:1, 2-16:1) + glycerol 3-phosphate -> CMP + 3-(3-sn-phosphatidyl)-sn-glycerol 1-phosphate (1-16:1, 2-16:1) in the mitochondrial membrane. phosphatidylglycerolphosphate synthase (1-16:1, 2-16:1), mitochondrial membrane (EC 2.7.8.5), encoded by PGS1 [YCL004W]. PMID 22345606. model.S(1588,1229) curated (PR #222)
- CDP-diacylglycerol (1-18:0, 2-16:1) + glycerol 3-phosphate -> CMP + 3-(3-sn-phosphatidyl)-sn-glycerol 1-phosphate (1-18:0, 2-16:1) in the mitochondrial membrane. phosphatidylglycerolphosphate synthase (1-18:0, 2-16:1), mitochondrial membrane (EC 2.7.8.5), encoded by PGS1 [YCL004W]. PMID 22345606. model.S(1588,1230) curated (PR #222)
- CDP-diacylglycerol (1-18:1, 2-16:1) + glycerol 3-phosphate -> CMP + 3-(3-sn-phosphatidyl)-sn-glycerol 1-phosphate (1-18:1, 2-16:1) in the mitochondrial membrane. phosphatidylglycerolphosphate synthase (1-18:1, 2-16:1), mitochondrial membrane (EC 2.7.8.5), encoded by PGS1 [YCL004W]. PMID 22345606. model.S(1588,1231) curated (PR #222)
- CDP-diacylglycerol (1-16:0, 2-18:1) + glycerol 3-phosphate -> CMP + 3-(3-sn-phosphatidyl)-sn-glycerol 1-phosphate (1-16:0, 2-18:1) in the mitochondrial membrane. phosphatidylglycerolphosphate synthase (1-16:0, 2-18:1), mitochondrial membrane (EC 2.7.8.5), encoded by PGS1 [YCL004W]. PMID 22345606. model.S(1588,1232) curated (PR #222)
- CDP-diacylglycerol (1-16:1, 2-18:1) + glycerol 3-phosphate -> CMP + 3-(3-sn-phosphatidyl)-sn-glycerol 1-phosphate (1-16:1, 2-18:1) in the mitochondrial membrane. phosphatidylglycerolphosphate synthase (1-16:1, 2-18:1), mitochondrial membrane (EC 2.7.8.5), encoded by PGS1 [YCL004W]. PMID 22345606. model.S(1588,1233) curated (PR #222)
- H2O + phosphatidylglycerol (1-16:1, 2-16:1) -> 2 H+ + glycerol 3-phosphate + diglyceride (1-16:1, 2-16:1) in the mitochondrial membrane. PG phospholipase C (1-16:1, 2-16:1), mitochondrial membrane (EC 3.1.4.-), encoded by PGC1 [YPL206C]. PMID 22345606. model.S(1588,1773) curated (PR #222)
- H2O + phosphatidylglycerol (1-18:0, 2-16:1) -> 2 H+ + glycerol 3-phosphate + diglyceride (1-18:0, 2-16:1) in the mitochondrial membrane. PG phospholipase C (1-18:0, 2-16:1), mitochondrial membrane (EC 3.1.4.-), encoded by PGC1 [YPL206C]. PMID 22345606. model.S(1588,1774) curated (PR #222)
- H2O + phosphatidylglycerol (1-18:1, 2-16:1) -> 2 H+ + glycerol 3-phosphate + diglyceride (1-18:1, 2-16:1) in the mitochondrial membrane. PG phospholipase C (1-18:1, 2-16:1), mitochondrial membrane (EC 3.1.4.-), encoded by PGC1 [YPL206C]. PMID 22345606. model.S(1588,1775) curated (PR #222)
- H2O + phosphatidylglycerol (1-16:0, 2-18:1) -> 2 H+ + glycerol 3-phosphate + diglyceride (1-16:0, 2-18:1) in the mitochondrial membrane. PG phospholipase C (1-16:0, 2-18:1), mitochondrial membrane (EC 3.1.4.-), encoded by PGC1 [YPL206C]. PMID 22345606. model.S(1588,1776) curated (PR #222)
- H2O + phosphatidylglycerol (1-16:1, 2-18:1) -> 2 H+ + glycerol 3-phosphate + diglyceride (1-16:1, 2-18:1) in the mitochondrial membrane. PG phospholipase C (1-16:1, 2-18:1), mitochondrial membrane (EC 3.1.4.-), encoded by PGC1 [YPL206C]. PMID 22345606. model.S(1588,1777) curated (PR #222)

Genes: CKI1, EKI1, GUT2, GPD1, GPD2, CDS1, CHO1, PSD1, CHO2, OPI3, DGK1, EPT1, CPT1, PGS1, PLB1, PLB2, PLB3, PGC1